GCA_010669225.1 (dienerlab/2026_strain_course): L-asparagine degradation I
Organism: an organism or community that the file does not name
4 reactions and 2 genes.

- H2O + L-Glutamine → NH3 + L-Glutamate in the cytosol. L-Glutamine amidohydrolase (EC 3.5.1.38, 3.5.1.1), encoded by CP048627_1_2291.
- H2O + L-Asparagine → NH3 + L-Aspartate in the cytosol. L-Asparagine amidohydrolase (EC 3.5.1.38, 3.5.1.1), encoded by CP048627_1_2291.
- L-Aspartate → NH3 + Fumarate in the cytosol. L-Aspartate ammonia-lyase (EC 4.3.1.1), encoded by CP048627_1_2291 or CP048627_1_2128.
- H2O + D-Glutamine → NH3 + D-Glutamate in the cytosol. D-Glutamine amidohydrolase (EC 3.5.1.38, 3.5.1.1), encoded by CP048627_1_2291.